Starch and sucrose metabolism in Atopobium parvulum (metagenomic species pangenome msp_1191c)
Subsystem of Gut microbiome atlas model msp_1191c, a genome-scale metabolic model of Atopobium parvulum (metagenomic species pangenome msp_1191c). It holds 17 reactions.
The model file names no subsystems; reactions are grouped by the subsystem or pathway that their identifiers have in BiGG, VMH, KEGG or MetaCyc, so a group may be only a fragment of its pathway.

1. beta-D-Glucoside glucohydrolase (rxn00020), EC 3.2.1.21
   H2O + CELB => 2 beta-D-Glucose  (cytosol)

2. 1,4-beta-D-Glucan glucohydrolase (rxn00222), EC 3.2.1.74, 3.2.1.21
   H2O + CELB => 2 D-Glucose  (cytosol)

3. Amylomaltase (maltotriose) (rxn08126), EC 2.4.1.25
   Maltose + Amylotriose <=> D-Glucose + Maltotetraose  (cytosol)

4. Amylomaltase (maltotetraose) (rxn08127), EC 2.4.1.25
   Maltose + Maltotetraose <=> D-Glucose + Maltopentaose  (cytosol)

5. Amylomaltase (maltopentaose) (rxn08128), EC 2.4.1.25
   Maltose + Maltopentaose <=> D-Glucose + Maltohexaose  (cytosol)

6. UDPglucuronate 4-epimerase (rxn01008), EC 5.1.3.6
   UDPglucuronate <=> UDPgalacturonate  (cytosol)

7. beta-D-Glucose 1-phosphate 1,6-phosphomutase (rxn01967), EC 5.4.2.6
   beta-D-Glucose 1-phosphate <=> beta-D-Glucose 6-phosphate  (cytosol)

8. Protein-N(pai)-phosphohistidine:sugar N(pai)-phosphotransferase (rxn05899), EC 2.7.1.69
   H+ + Sucrose + Protein N-pros-phosphohistidine => 6-Phosphosucrose + Protein histidine  (cytosol)

9. 1,4-alpha-D-Glucan:orthophosphate alpha-D-glucosyltransferase (rxn06096), EC 2.4.1.1
   Phosphate + H+ + Starch <=> Glucose-1-phosphate + Amylose  (cytosol)

10. ATP:alpha-D-glucose-1-phosphate adenyltransferase (rxn00695), EC 2.7.7.27
   ATP + Glucose-1-phosphate <=> PPi + ADPglucose  (cytosol)

11. Cyclomaltodextrin dextrin-hydrolase (decyclizing) (rxn06316), EC 3.2.1.54
   H2O + Cyclomaltodextrin => Maltodextrin  (cytosol)

12. D-Glucoside glucohydrolase (rxn06403), EC 3.2.1.21
   H2O + D-Glucoside => D-Glucose + ROH  (cytosol)

13. rxn11965, EC 2.7.1.69
   H+ + TRHL + Protein N-pros-phosphohistidine => Trehalose 6-phosphate + Protein histidine  (cytosol)

14. alpha,alpha-Trehalose-6-phosphate phosphoglucohydrolase (rxn00606), EC 3.2.1.122, 3.2.1.93
   H2O + Trehalose 6-phosphate => D-Glucose + D-glucose-6-phosphate  (cytosol)

15. 1,4-alpha-D-Glucan maltohydrolase (rxn06097), EC 3.2.1.2
   Starch => 4 D-Glucose + Maltose  (cytosol)

16. alpha-D-Glucoside glucohydrolase (rxn00022), EC 3.2.1.20
   H2O + Maltose => 2 D-Glucose  (cytosol)

17. Protein-N(pai)-phosphohistidine:sugar N(pai)-phosphotransferase (rxn06592), EC 2.7.1.69
   H+ + Maltose + Protein N-pros-phosphohistidine => maltose-6-phosphate + Protein histidine  (cytosol)